AGORA2 Lactobacillus ruminis SPM0211: N-glycan degradation
Organism: Lactobacillus ruminis SPM0211
5 reactions and 6 genes.
Reactions are grouped by the subsystem they have in other AGORA2 strains.

reaction | equation | compartment | EC | gene rule | PMID
CMP-N-acetylneuraminate:alpha-N-acetylneuraminyl-2,3-beta-D-galactoside alpha-2,8-N-acetylneuraminyltransferase | CMP-N-acetyl-beta-neuraminate(2-) + alpha-N-acetylneuraminosyl-(2->3)-beta-D-galactosyl-(1->4)-beta-D-glucosylceramide(1-) <=> CMP + GD3 + H+ | cytoplasm | - | LRU_RS01845 | -
CMP-N-acetylneuraminate:alpha-N-acetylneuraminyl-2,3-beta-D-galactoside alpha-2,8-N-acetylneuraminyltransferase | alpha-N-Acetylneuraminyl-2,3-beta-D-galactosyl-R + CMP-N-acetyl-beta-neuraminate(2-) <=> alpha-N-Acetylneuraminyl-2,8-alpha-N-acetylneuraminyl-2,3-beta-D- galactosyl-R + CMP + H+ | cytoplasm | - | LRU_RS01845 | -
Acylneuraminyl hydrolase | N-acetylneuraminate + GT1b <=> GQ1 + H2O | cytoplasm | - | LRU_RS06045 | -
Acylneuraminyl hydrolase | N-acetylneuraminate + D-galactosyl-N-acylsphingosine + H+ <=> N-Acetylneuraminyl-Galactosylceramide + H2O | cytoplasm | - | LRU_RS06045 | -
D-Galactosyl-N-acetyl-D-galactosaminyl-(N-acetylneuraminyl)-D- galactosyl-D-glucosylceramide galactohydrolase | ganglioside GM1 + H2O <=> N-Acetyl-D-galactosaminyl-1,4-beta-N-acetylneuraminyl-2,3-alpha-D- galactosyl-1,4-beta-D-glucosylceramide + D-Galactose | cytoplasm | - | LRU_RS04380 or WP_003695981.1 or LRU_RS07480 or WP_003694924.1 | -

Genes: LRU_RS01845, LRU_RS06045, LRU_RS04380, WP_003695981.1, LRU_RS07480, WP_003694924.1